blankName (saracardoso/Metabolic_Models): Transport reactions (part 7 of 20)
Organism: Homo sapiens
4034 reactions and 586 genes.

- valine [cytosol] ⇌ valine [mitochondria]. Valine Reversible Mitochondrial Transport, no gene assigned. PMID 11004451.
- chloride [extracellular] + Na+ [extracellular] + valine [extracellular] → chloride [cytosol] + Na+ [cytosol] + valine [cytosol]. Valine Transport by B0At3, encoded by CLTRN and SLC6A18. Closed in the default model.
- lysine [extracellular] + Na+ [extracellular] → lysine [cytosol] + Na+ [cytosol]. MAR08917, encoded by SLC22A5 or SLC6A14. Closed in the default model.
- chloride [extracellular] + lysine [extracellular] + 2 Na+ [extracellular] → chloride [cytosol] + lysine [cytosol] + 2 Na+ [cytosol]. MAR09596, encoded by SLC6A9 or SLC6A14. Closed in the default model.
- H+ [extracellular] + proline [extracellular] → H+ [cytosol] + proline [cytosol]. MAR06373, encoded by SLC36A1 or SLC36A4 or SLC36A3 or SLC36A2. PMID 12748860. Closed in the default model.
- glutamate [mitochondria] + proline [cytosol] → glutamate [cytosol] + proline [mitochondria]. MAR04963, no gene assigned. PMID 11004451, 8898903. Closed in the default model.
- cystine [extracellular] + glutamate [cytosol] → cystine [cytosol] + glutamate [extracellular]. MAR04931, encoded by SLC7A11 and SLC3A2. PMID 14770309, 14770310.
- glutamate [extracellular] + H+ [extracellular] + K+ [cytosol] + 3 Na+ [extracellular] → glutamate [cytosol] + H+ [cytosol] + K+ [extracellular] + 3 Na+ [cytosol]. MAR04932, encoded by SLC1A3 or SLC1A6 or SLC1A1 or SLC1A2 or SLC1A7. PMID 14530974. Closed in the default model.
- ATP [cytosol] + glutamate [cytosol] + H2O [cytosol] → ADP [cytosol] + glutamate [extracellular] + H+ [cytosol] + Pi [cytosol]. MAR05332, encoded by SLC17A6 or SLC17A7 or SLC17A8. Closed in the default model.
- glutamate [extracellular] + Na+ [extracellular] → glutamate [cytosol] + Na+ [cytosol]. MAR05330, encoded by SLC1A3 or SLC1A6 or SLC1A1 or SLC1A2 or SLC1A7 or SLC6A19 or SLC25A20. PMID 10823827. Closed in the default model.
- aspartate [mitochondria] + glutamate [cytosol] + H+ [inner mitochondria] → aspartate [cytosol] + glutamate [mitochondria] + H+ [mitochondria]. MAR03825, encoded by SLC25A13 or SLC25A12. PMID 14598172, 18406340. Closed in the default model.
- aspartate [cytosol] → aspartate [extracellular]. MAR09737, no gene assigned. Closed in the default model.
- aspartate [extracellular] + Na+ [extracellular] → aspartate [cytosol] + Na+ [cytosol]. MAR05328, encoded by SLC1A3 or SLC1A6 or SLC1A1 or SLC1A2 or SLC25A20. PMID 10823827. Closed in the default model.
- 3-sulfinoalanine [cytosol] + aspartate [mitochondria] ⇌ 3-sulfinoalanine [mitochondria] + aspartate [cytosol]. MAR03863, encoded by SLC25A13 or SLC25A12.
- 3-sulfinoalanine [mitochondria] + glutamate [cytosol] + H+ [inner mitochondria] → 3-sulfinoalanine [cytosol] + glutamate [mitochondria] + H+ [mitochondria]. MAR03864, encoded by SLC25A13 or SLC25A12. Closed in the default model.
- aspartate [extracellular] + H+ [extracellular] + K+ [cytosol] + 3 Na+ [extracellular] → aspartate [cytosol] + H+ [cytosol] + K+ [extracellular] + 3 Na+ [cytosol]. MAR05447, encoded by SLC1A3 or SLC1A6 or SLC1A1 or SLC1A2 or SLC1A7. PMID 14530974. Closed in the default model.
- aspartate [extracellular] + Na+ [extracellular] + proline [cytosol] → aspartate [cytosol] + Na+ [cytosol] + proline [extracellular]. Aspartate Intake by System Asct-1 Transporter, encoded by SLC1A4. PMID 14502423, 11824937.
- 2 Na+ [extracellular] + proline [extracellular] → 2 Na+ [cytosol] + proline [cytosol]. MAR08938, encoded by SLC6A7. Closed in the default model.
- proline [cytosol] + H+ [inner mitochondria] → H+ [mitochondria] + proline [mitochondria]. MAR05125, no gene assigned. PMID 11004451. Closed in the default model.
- proline [mitochondria] + H+ [inner mitochondria] → H+ [mitochondria] + proline [cytosol]. MAR05126, no gene assigned. Closed in the default model.
- H+ [lysosome] + proline [lysosome] ⇌ H+ [cytosol] + proline [cytosol]. Transport of L-Proline   via Proton Symport, Reversible, Lysosomal (EC 1.14.11.2), encoded by SLC36A1. PMID 11390972, 11959859.
- proline [cytosol] → proline [mitochondria]. Transport of L-Proline, Mitochondrial (EC 1.5.99.8), no gene assigned. Closed in the default model.
- glutamate [extracellular] + Na+ [extracellular] + proline [cytosol] → glutamate [cytosol] + Na+ [cytosol] + proline [extracellular]. Glutamate Intake by System Asct-1 Transporter, encoded by SLC1A4. PMID 14502423, 11824937.
- glutamate [cytosol] + H+ [cytosol] → glutamate [mitochondria] + H+ [mitochondria]. MAR05122, encoded by SLC25A22 or SLC25A18. PMID 14598172, 8132483.
- glutamate [cytosol] ⇌ glutamate [endoplasmic reticulum]. MAR08888, no gene assigned.
- glutamate [cytosol] + orotate [extracellular] ⇌ glutamate [extracellular] + orotate [cytosol]. Orotate-Glutamate Antiport (EC 3.1.1.31), encoded by SLC22A7.
- chloride [extracellular] + glutamate [extracellular] + Na+ [extracellular] → chloride [cytosol] + glutamate [cytosol] + Na+ [cytosol]. Glutamate Transport by B0At3, encoded by CLTRN and SLC6A18. Closed in the default model.
- orotate [cytosol] → orotate [extracellular]. MAR04875, no gene assigned. PMID 7419607. Closed in the default model.
- H+ [extracellular] + orotate [extracellular] → H+ [cytosol] + orotate [cytosol]. Orotate Transporter, no gene assigned. PMID 21749716. Closed in the default model.
- chloride [extracellular] + Na+ [extracellular] + proline [extracellular] → chloride [cytosol] + Na+ [cytosol] + proline [cytosol]. MAR09617, encoded by SLC6A7. Closed in the default model.
- chloride [extracellular] + 2 Na+ [extracellular] + proline [extracellular] → chloride [cytosol] + 2 Na+ [cytosol] + proline [cytosol]. Transport of L-Proline by the Apical Imino Amino Acid Transporters, encoded by CLTRN and SLC6A20. PMID 19657969, 15632147, 18195088, 18400692. Closed in the default model.
- H+ [cytosol] + ornithine [mitochondria] → H+ [mitochondria] + ornithine [cytosol]. MAR05105, encoded by SLC25A15 or SLC25A2. PMID 14598172, 8132483.
- citrulline [cytosol] + ornithine [mitochondria] → citrulline [mitochondria] + ornithine [cytosol]. Mitochondrial Carrier (Mc) Tcdb:2.A.29.19.1, encoded by SLC25A2. PMID 14770309, 14770310. Closed in the default model.
- homoserine [cytosol] + ornithine [extracellular] → homoserine [extracellular] + ornithine [cytosol]. MAR05953, encoded by SLC7A9 and SLC7A6 and SLC3A1. PMID 14770309, 14770310. Closed in the default model.
- phenylalanine [cytosol] + H+ [inner mitochondria] → H+ [mitochondria] + phenylalanine [mitochondria]. MAR05115, no gene assigned.
- phenylalanine [mitochondria] + H+ [inner mitochondria] → H+ [mitochondria] + phenylalanine [cytosol]. MAR05116, no gene assigned. Closed in the default model.
- phenylalanine [cytosol] + kynurenine [extracellular] → kynurenine [cytosol] + phenylalanine [extracellular]. Transport of L-Kynurenine, encoded by SLC7A8. Closed in the default model.
- kynurenine [extracellular] ⇌ kynurenine [cytosol]. Transport of L-Kynurenine, encoded by SLC43A1 or SLC43A2.
- H2O + Leucylleucine ⇌ 2 leucine in the cytosol. Hydrolysis of Leucylleucine, encoded by LAP3. PMID 1908238, 1931152.
- leucine [cytosol] + kynurenine [extracellular] → kynurenine [cytosol] + leucine [extracellular]. Transport of L-Kynurenine (EC 5.1.3.1), encoded by SLC43A1. Closed in the default model.
- isoleucine [cytosol] + H+ [inner mitochondria] → H+ [mitochondria] + isoleucine [mitochondria]. MAR05107, no gene assigned. Closed in the default model.
- isoleucine [cytosol] ⇌ isoleucine [mitochondria]. Transport of Isoleucine, Mitochondrial (EC 1.1.1.42), no gene assigned. PMID 11004451.
- histidine [cytosol] + H+ [inner mitochondria] → H+ [mitochondria] + histidine [mitochondria]. MAR06325, encoded by SLC25A2. Closed in the default model.
- histidine [mitochondria] + H+ [inner mitochondria] → H+ [mitochondria] + histidine [cytosol]. MAR06326, encoded by SLC25A2. PMID 14598172, 8132483. Closed in the default model.
- chloride [extracellular] + histidine [extracellular] + 2 Na+ [extracellular] → chloride [cytosol] + histidine [cytosol] + 2 Na+ [cytosol]. MAR09593, encoded by SLC6A9 or SLC6A14. Closed in the default model.
- glutamine [extracellular] + H+ [cytosol] + Na+ [extracellular] → glutamine [cytosol] + H+ [extracellular] + Na+ [cytosol]. MAR06380, encoded by SLC38A5 or SLC38A1 or SLC38A2 or SLC38A4 or SLC6A14. PMID 12845534. Closed in the default model.
- D-serine [cytosol] + glutamine [extracellular] → D-serine [extracellular] + glutamine [cytosol]. MAR08733, encoded by SLC7A10 and SLC3A2. Closed in the default model.
- D-serine [extracellular] → D-serine [cytosol]. MAR09191, encoded by SLC7A10 and SLC3A2. Closed in the default model.
- D-serine [cytosol] + glycine [extracellular] → D-serine [extracellular] + glycine [cytosol]. MAR08734, encoded by SLC7A10 and SLC3A2. Closed in the default model.
- ATP [cytosol] + 3 glycine [cytosol] + H2O [cytosol] → ADP [cytosol] + 3 glycine [extracellular] + H+ [cytosol] + Pi [cytosol]. MAR07737, encoded by SLC32A1. Closed in the default model.
- glycine [extracellular] + H+ [extracellular] → glycine [cytosol] + H+ [cytosol]. MAR06371, encoded by SLC36A1 or SLC36A4 or SLC36A3 or SLC36A2. PMID 12748860. Closed in the default model.
- glycine [cytosol] ⇌ glycine [mitochondria]. MAR05124, encoded by SLC25A38. PMID 27476175.
- glycine [cytosol] ⇌ glycine [peroxisome]. MAR03848, no gene assigned.
- glycine [lysosome] + H+ [lysosome] ⇌ glycine [cytosol] + H+ [cytosol]. Transport of Glycine   via Proton Symport, Reversible, Lysosomal (EC 2.7.1.31), encoded by SLC36A1. PMID 11390972, 11959859.
- ATP [cytosol] + glycine [cytosol] + H2O [cytosol] → ADP [cytosol] + glycine [extracellular] + H+ [cytosol] + Pi [cytosol]. Secretion of Glycine  via Secretory Vesicle (ATP Driven), encoded by SLC32A1. PMID 12750892, 15383652. Closed in the default model.
- glycine [extracellular] + H+ [cytosol] + Na+ [extracellular] → glycine [cytosol] + H+ [extracellular] + Na+ [cytosol]. MAR09606, encoded by SLC38A5.
- H2O + Glycyl-Glycine ⇌ 2 glycine in the cytosol. Hydrolysis of Glycylycine for Uptake, encoded by CNDP2 or CNDP1. PMID 6993048, 4652039, 4919261, 20178671, 12473676.
- H2O + Glycylsarcosine ⇌ glycine + sarcosine in the cytosol. Hydrolysis of Glycylsarcosine for Uptake, encoded by TPP1. PMID 6746633, 4778946, 7171621, 3293467.
- sarcosine [cytosol] ⇌ sarcosine [extracellular]. MAR04982, no gene assigned. PMID 11004451, 4684694, 5096515, 7388024.
- sarcosine [cytosol] → sarcosine [mitochondria]. MAR08731, no gene assigned. Closed in the default model.
- sarcosine [cytosol] → sarcosine [peroxisome]. MAR03850, no gene assigned. Closed in the default model.
- chloride [extracellular] + glycine [extracellular] + Na+ [extracellular] → chloride [cytosol] + glycine [cytosol] + Na+ [cytosol]. MAR09616, encoded by SLC6A5 or SLC6A9. Closed in the default model.
- chloride [extracellular] + glutamine [extracellular] + 2 Na+ [extracellular] → chloride [cytosol] + glutamine [cytosol] + 2 Na+ [cytosol]. Transport of L-Glutamine by Atb0 Transporter, encoded by SLC6A14. PMID 18195088. Closed in the default model.
- chloride [extracellular] + glutamine [extracellular] + Na+ [extracellular] → chloride [cytosol] + glutamine [cytosol] + Na+ [cytosol]. Glutamine Transport by B0At3, encoded by CLTRN and SLC6A18. Closed in the default model.
- putrescine [extracellular] ⇌ putrescine [cytosol]. Diffusion of Putriscine into the Endothelial Cells, no gene assigned. PMID 9505881, 11564949.
- putrescine [cytosol] → putrescine [mitochondria]. MAR04959, no gene assigned. PMID 1526979. Closed in the default model.
- alanine [extracellular] + Na+ [extracellular] + trans-4-hydroxy-L-proline [cytosol] → alanine [cytosol] + Na+ [cytosol] + trans-4-hydroxy-L-proline [extracellular]. Transport of Hydroxy-Proline, encoded by SLC1A4. PMID 14502423, 17475673.
- chloride [extracellular] + 2 Na+ [extracellular] + trans-4-hydroxy-L-proline [extracellular] → chloride [cytosol] + 2 Na+ [cytosol] + trans-4-hydroxy-L-proline [cytosol]. Transport of L-Oh-Proline by the Apical Imino Amino Acid Transporters in Kidney And Intestine, encoded by CLTRN and SLC6A20. PMID 19657969, 15632147, 18195088, 18400692, 19184091.
- trans-4-hydroxy-L-proline [extracellular] ⇌ trans-4-hydroxy-L-proline [mitochondria]. Transport of Trans-4-Hydroxy-L-Proline, no gene assigned.
- alanine [extracellular] + chloride [extracellular] + Na+ [extracellular] → alanine [cytosol] + chloride [cytosol] + Na+ [cytosol]. Alanine Transport by B0At3, encoded by CLTRN and SLC6A18. Closed in the default model.
- beta-alanine [extracellular] + chloride [extracellular] + 2 Na+ [extracellular] → beta-alanine [cytosol] + chloride [cytosol] + 2 Na+ [cytosol]. MAR09601, encoded by SLC6A6 or SLC6A9 or SLC6A14. Closed in the default model.
- ATP [cytosol] + 3 beta-alanine [cytosol] + H2O [cytosol] → ADP [cytosol] + 3 beta-alanine [extracellular] + H+ [cytosol] + Pi [cytosol]. MAR07736, encoded by SLC32A1.
- beta-alanine [extracellular] → beta-alanine [cytosol]. MAR04952, no gene assigned. PMID 10721894, 11787643, 12269802, 12504794, 16955229, 17401668, 18599538, 3132542, 487087, 551321, 6418146, 7731061, 8010975, 8382624, 8654117, 8899554, 911815, 917262. Closed in the default model.
- beta-alanine [cytosol] → beta-alanine [mitochondria]. MAR04953, no gene assigned. PMID 10721894, 11787643, 12269802, 12504794, 16955229, 17401668, 18599538, 3132542, 487087, 551321, 6418146, 7731061, 8010975, 8382624, 8654117, 8899554, 911815, 917262. Closed in the default model.
- ATP [cytosol] + beta-alanine [cytosol] + H2O [cytosol] → ADP [cytosol] + beta-alanine [extracellular] + H+ [cytosol] + Pi [cytosol]. B-Alanine Secretion via Secretory Vesicle (ATP Driven) (EC 2.3.1.65), encoded by SLC32A1. PMID 12750892, 15383652. Closed in the default model.
- beta-alanine [extracellular] + 2 chloride [extracellular] + 3 Na+ [extracellular] → beta-alanine [cytosol] + 2 chloride [cytosol] + 3 Na+ [cytosol]. MAR09602, encoded by SLC6A12. Closed in the default model.
- beta-alanine [extracellular] + H+ [extracellular] → beta-alanine [cytosol] + H+ [cytosol]. Transport of Beta Alanine by Pat1 in Renal And Intestinal Cells, encoded by SLC36A1. PMID 17123464, 18400692, 11390972, 15345686, 18195088. Closed in the default model.
- betaine [extracellular] + 2 chloride [extracellular] + 3 Na+ [extracellular] → betaine [cytosol] + 2 chloride [cytosol] + 3 Na+ [cytosol]. MAR09603, encoded by SLC6A12. Closed in the default model.
- 4-aminobutyrate [extracellular] + chloride [extracellular] + 2 Na+ [extracellular] → 4-aminobutyrate [cytosol] + chloride [cytosol] + 2 Na+ [cytosol]. MAR09613, encoded by SLC6A13 or SLC6A11 or SLC6A1. Closed in the default model.
- chloride [extracellular] + choline [extracellular] + Na+ [extracellular] → chloride [cytosol] + choline [cytosol] + Na+ [cytosol]. MAR09620, encoded by SLC5A7. Closed in the default model.
- choline [cytosol] ⇌ choline [extracellular]. MAR04954, encoded by SLC44A1 or SLC22A2 or SLC44A2 or SLC44A5 or SLC44A3 or SLC22A1 or SLC22A5 or SLC44A4. PMID 16636297, 18632827, 8707261.
- choline [extracellular] + Na+ [extracellular] → choline [cytosol] + Na+ [cytosol]. MAR07734, encoded by SLC5A7. Closed in the default model.
- choline [cytosol] → choline [mitochondria]. MAR08657, no gene assigned. Closed in the default model.
- choline [cytosol] → choline [nucleus]. MAR08361, no gene assigned. Closed in the default model.
- choline [cytosol] → choline [Golgi apparatus]. MAR08524, no gene assigned. Closed in the default model.
- choline [cytosol] → choline [endoplasmic reticulum]. MAR08526, no gene assigned. Closed in the default model.
- 2 chloride [extracellular] + H2O [cytosol] → 2 chloride [cytosol] + H2O [extracellular]. Chloride Transport via Hydroxide Antiport (2:1) (EC 2.7.3.2), encoded by SLC26A6. PMID 12759755.
- chloride [extracellular] + Na+ [extracellular] + taurine [extracellular] → chloride [cytosol] + Na+ [cytosol] + taurine [cytosol]. Neurotransmitter:Sodium Symporter (Nss) Tcdb:2.A.22.3.3 (EC 2.3.1.86), encoded by SLC6A6. PMID 12719981.
- taurine [cytosol] ⇌ taurine [peroxisome]. MAR04986, encoded by SLC6A6.
- Na+ [cytosol] + taurine [cytosol] ⇌ Na+ [peroxisome] + taurine [peroxisome]. MAR05452, encoded by SLC6A6.
- taurine [cytosol] → taurine [extracellular]. Secretion of Taurine, no gene assigned. PMID 14992263.
- 2 Na+ [extracellular] + taurine [extracellular] → 2 Na+ [cytosol] + taurine [cytosol]. MAR05451, encoded by SLC6A6.
- H+ [extracellular] + taurine [extracellular] → H+ [cytosol] + taurine [cytosol]. Transport of Taurine by Pat1, encoded by SLC36A1. PMID 19074966, 18195088, 18400692, 15345686, 17123464, 11416204. Closed in the default model.
- chloride [extracellular] + 2 Na+ [extracellular] + guanidinoacetate [extracellular] → chloride [cytosol] + guanidinoacetate [cytosol] + 2 Na+ [cytosol]. Transport of Guanidinoacetic Acid, no gene assigned. Closed in the default model.
- guanidinoacetate [extracellular] ⇌ guanidinoacetate [cytosol]. Transport of Guanidinoacetic Acid, no gene assigned.
- chloride [extracellular] + 2 Na+ [extracellular] + 3-ureidopropionate [extracellular] → 3-ureidopropionate [cytosol] + chloride [cytosol] + 2 Na+ [cytosol]. Transport of 3-Ureidopropionate, no gene assigned. Closed in the default model.
- chloride [extracellular] + L-carnitine [extracellular] + 2 Na+ [extracellular] → chloride [cytosol] + L-carnitine [cytosol] + 2 Na+ [cytosol]. Carnitine Transport by Atb0, encoded by SLC6A14. Closed in the default model.
- L-carnitine [cytosol] ⇌ L-carnitine [extracellular]. MAR08676, encoded by SLC22A4 or SLC22A5.
- L-carnitine [extracellular] + Na+ [extracellular] → L-carnitine [cytosol] + Na+ [cytosol]. MAR08677, encoded by SLC22A16 or SLC22A15 or SLC22A5. Closed in the default model.
- butyryl-CoA [mitochondria] + L-carnitine [cytosol] → butyryl-CoA [cytosol] + L-carnitine [mitochondria]. MAR00158, encoded by ELOVL5 or AGPAT4 or PNPLA3 or TAFAZZIN or LPCAT3 or LPGAT1 or MBOAT7 or ESCO1 or MBOAT2 or EGFR or OXSM or AGPAT3 or SLC33A1 or ELOVL6 or ESCO2 or LPCAT4 or HYAL3 or ELOVL2. PMID 14598172, 6361812, 8132483. Closed in the default model.
- butyryl-CoA [cytosol] → butyryl-CoA [mitochondria]. MAR00157, no gene assigned. Closed in the default model.
- L-carnitine [mitochondria] + palmitolate [cytosol] → L-carnitine [cytosol] + palmitolate [mitochondria]. Transport of Hexadecenoate (N-C16:1) via Carnitine Antiport, Mitochondrial (EC 2.7.1.91), no gene assigned. PMID 22041191. Closed in the default model.
- L-carnitine [cytosol] → L-carnitine [mitochondria]. MAR02590, encoded by SLC25A20 or SLC22A5. PMID 10460205, 1296165, 16288981, 17466261, 2199597, 6219439, 6361812, 8353366. Closed in the default model.
- L-carnitine [cytosol] → L-carnitine [peroxisome]. MAR03026, encoded by SLC22A5. PMID 10460205, 1296165, 16288981, 17466261, 2199597, 6219439, 6361812, 8353366. Closed in the default model.
- L-carnitine [cytosol] + L-palmitoylcarnitine [peroxisome] ⇌ L-carnitine [peroxisome] + L-palmitoylcarnitine [cytosol]. Facilitated Diffusion, no gene assigned. PMID 14598172, 1735445, 18406340, 1988962, 2351134, 2355017, 6361812, 7892212, 8132483.
- butyryl-CoA + L-carnitine ⇌ CoA + O-butanoylcarnitine in the peroxisome. Esterification of Butyrylcoa to Butyrylcarnitine for Transport, encoded by CROT. PMID 11356164, 15492013.
- O-butanoylcarnitine [peroxisome] ⇌ O-butanoylcarnitine [cytosol]. Transport of Bytyrylcarnitine from Peroxisomes, encoded by SLC25A20. PMID 11257506.
- O-butanoylcarnitine [cytosol] → O-butanoylcarnitine [mitochondria]. Transport of Bytyrylcarnitine into Mitochondrial Matrix, encoded by SLC25A20. PMID 11257506. Closed in the default model.
- O-butanoylcarnitine [extracellular] ⇌ O-butanoylcarnitine [cytosol]. Transport of Butyryl Carnitine, no gene assigned.
- hexanoyl-CoA + L-carnitine → CoA + Hexanoyl Carnitine in the peroxisome. Esterification of Of Hexanoylcoa for Transport into Cytosol, encoded by CROT. PMID 15492013. Closed in the default model.
- Hexanoyl Carnitine [peroxisome] → Hexanoyl Carnitine [cytosol]. Transport of Hexanoylcarnitine into Cytosol, encoded by SLC25A20. PMID 11257506. Closed in the default model.
- Hexanoyl Carnitine [extracellular] ⇌ Hexanoyl Carnitine [cytosol]. Transport of Hexanoyl Carnitine, no gene assigned.
- L-palmitoylcarnitine [cytosol] + Na+ [cytosol] → Na+ [extracellular] + L-palmitoylcarnitine [extracellular]. Transport of L-Palmitoylcarnitine, encoded by SLC22A5. Closed in the default model.
- L-palmitoylcarnitine [extracellular] ⇌ L-palmitoylcarnitine [cytosol]. Transport of L-Palmitoylcarnitine, no gene assigned.
- L-carnitine [cytosol] ⇌ L-carnitine [endoplasmic reticulum]. MAR02777, encoded by SLC22A5. PMID 10460205, 1296165, 16288981, 17466261, 2199597, 6219439, 6361812, 8353366.
- arachidonate [cytosol] + L-carnitine [endoplasmic reticulum] → arachidonate [endoplasmic reticulum] + L-carnitine [cytosol]. Utilized Transport, no gene assigned. PMID 17466261. Closed in the default model.
- arachidonate [cytosol] ⇌ arachidonate [endoplasmic reticulum]. Intracellular Transport, no gene assigned.
- H+ [extracellular] + L-carnitine [cytosol] → H+ [cytosol] + L-carnitine [extracellular]. L-Carnitine Outward Transport (H+ Antiport), encoded by SLC22A4. PMID 12883891. Closed in the default model.
- L-carnitine [extracellular] + palmitolate [cytosol] ⇌ L-carnitine [cytosol] + palmitolate [extracellular]. Transport of Hexadecenoate (N-C16:1) via Carnitine Antiport (EC 2.7.8.27), no gene assigned. PMID 22041191.
- L-carnitine [cytosol] + linoleic-carnitine [peroxisome] → L-carnitine [peroxisome] + linoleic-carnitine [cytosol]. Facilitated Diffusion, no gene assigned. PMID 14598172, 1735445, 18406340, 1988962, 2351134, 2355017, 6361812, 7892212, 8132483.
- linoleic-carnitine [cytosol] + Na+ [cytosol] → Na+ [extracellular] + linoleic-carnitine [extracellular]. Transport of Linoleyl Carnitine, Sodium Symport (EC 3.1.1.4), no gene assigned. Closed in the default model.
- linoleic-carnitine [extracellular] ⇌ linoleic-carnitine [cytosol]. Transport of Linoleyl Carnitine, no gene assigned.
- linoleic-carnitine [cytosol] → linoleic-carnitine [extracellular]. Transport of Linoleyl Carnitine, Diffusion, no gene assigned. Closed in the default model.
- L-carnitine [cytosol] + arachidonyl-carnitine [peroxisome] → arachidonyl-carnitine [cytosol] + L-carnitine [peroxisome]. Facilitated Diffusion, no gene assigned. PMID 14598172, 1735445, 18406340, 1988962, 2351134, 2355017, 6361812, 7892212, 8132483.
- L-carnitine [endoplasmic reticulum] + palmitate [cytosol] ⇌ L-carnitine [cytosol] + palmitate [endoplasmic reticulum]. Utilized Transport, no gene assigned. PMID 17466261.
- L-carnitine [endoplasmic reticulum] + stearidonic acid [cytosol] ⇌ L-carnitine [cytosol] + stearidonic acid [endoplasmic reticulum]. Utilized Transport, no gene assigned. PMID 17466261.
- gamma-linolenate [endoplasmic reticulum] + L-carnitine [cytosol] → gamma-linolenate [cytosol] + L-carnitine [endoplasmic reticulum]. Utilized Transport, no gene assigned. PMID 17466261. Closed in the default model.
- ATP [cytosol] + gamma-linolenate [cytosol] + H2O [cytosol] → ADP [cytosol] + gamma-linolenate [extracellular] + H+ [cytosol] + Pi [cytosol]. MAR00403, encoded by ABCA1. PMID 16858612.
- 0.0001 (10Z)-heptadecenoic acid + 0.0023 (11Z,14Z)-eicosadienoic acid + 0.0003 (11Z,14Z,17Z)-eicosatrienoic acid + 0.0002 (13Z)-eicosenoic acid + 0.003 (13Z)-octadecenoic acid + 0.0001 (13Z,16Z)-docosadienoic acid + 0.0001 (4Z,7Z,10Z,13Z,16Z)-DPA + 0.0001 (6Z,9Z)-octadecadienoic acid + 0.0001 (6Z,9Z,12Z,15Z,18Z)-TPA + 0.0001 (6Z,9Z,12Z,15Z,18Z,21Z)-THA + 0.0001 (7Z)-octadecenoic acid + 0.0004 (7Z)-tetradecenoic acid + 0.0023 (9E)-tetradecenoic acid + 0.0001 (9Z,12Z,15Z,18Z)-TTA + 0.0001 (9Z,12Z,15Z,18Z,21Z)-TPA + 0.0001 10,13,16,19-docosatetraenoic acid + 0.0001 10,13,16-docosatriynoic acid + 0.0001 12,15,18,21-tetracosatetraenoic acid + 0.0001 13,16,19-docosatrienoic acid + 0.0045 7-palmitoleic acid + 0.0002 8,11-eicosadienoic acid + 0.001 9-eicosenoic acid + 0.0037 9-heptadecylenic acid + 0.0008 adrenic acid + 0.0051 arachidonate + 0.0002 behenic acid + 0.0001 cerotic acid + 0.0001 cis-cetoleic acid + 0.0002 cis-erucic acid + 0.0046 cis-gondoic acid + 0.0204 cis-vaccenic acid + 0.0012 DHA + 0.0021 dihomo-gamma-linolenate + 0.0009 DPA + 0.0009 eicosanoate + 0.0001 elaidate + 0.0009 EPA + 0.0005 gamma-linolenate + 0.0001 henicosanoic acid + 0.0061 lauric acid + 0.0001 lignocerate + 0.1573 linoleate + 0.0073 linolenate + 0.0001 margaric acid + 0.0001 mead acid + 0.035 myristic acid + 0.0001 nervonic acid + 0.0001 nonadecylic acid + 0.383 oleate + 0.0004 omega-3-arachidonic acid + 0.2478 palmitate + 0.0395 palmitolate + 0.0039 pentadecylic acid + 0.0001 physeteric acid + 0.0613 stearate + 0.0001 stearidonic acid + 0.0001 tricosanoic acid + 0.0001 tridecylic acid + 0.0001 ximenic acid → NEFA blood pool out in the extracellular. MAR00016, no gene assigned. Closed in the default model.
- gamma-linolenate [extracellular] → gamma-linolenate [cytosol]. MAR00400, encoded by SLC27A6 or FABP3 or SLC27A1 or CD36 or SLC27A3 or FABP2 or FABP1 or FABP7 or FABP5 or SLC27A4 or FABP6 or FABP4 or FABP12 or FABP9. PMID 12883891, 12856180, 11023036, 1554704, 18021224, 4553030, 793184, 8725559, 8781017, 12739169. Closed in the default model.
- L-carnitine [endoplasmic reticulum] + oleate [cytosol] → L-carnitine [cytosol] + oleate [endoplasmic reticulum]. Utilized Transport, no gene assigned. PMID 17466261. Closed in the default model.
- L-carnitine [cytosol] + linolenate [endoplasmic reticulum] → L-carnitine [endoplasmic reticulum] + linolenate [cytosol]. Utilized Transport, no gene assigned. PMID 17466261. Closed in the default model.
- L-carnitine [endoplasmic reticulum] + linoleate [cytosol] → L-carnitine [cytosol] + linoleate [endoplasmic reticulum]. Utilized Transport, no gene assigned. PMID 17466261. Closed in the default model.
- L-carnitine [endoplasmic reticulum] + palmitolate [cytosol] ⇌ L-carnitine [cytosol] + palmitolate [endoplasmic reticulum]. Utilized Transport, no gene assigned. PMID 17466261.
- dihomo-gamma-linolenate [endoplasmic reticulum] + L-carnitine [cytosol] → dihomo-gamma-linolenate [cytosol] + L-carnitine [endoplasmic reticulum]. Utilized Transport, no gene assigned. PMID 17466261. Closed in the default model.
- ATP [cytosol] + dihomo-gamma-linolenate [cytosol] + H2O [cytosol] → ADP [cytosol] + dihomo-gamma-linolenate [extracellular] + H+ [cytosol] + Pi [cytosol]. MAR00407, encoded by ABCA1. PMID 16858612. Closed in the default model.
- dihomo-gamma-linolenate [extracellular] → dihomo-gamma-linolenate [cytosol]. MAR00404, encoded by SLC27A6 or FABP3 or SLC27A1 or CD36 or SLC27A3 or FABP2 or FABP1 or FABP7 or FABP5 or SLC27A4 or FABP6 or FABP4 or FABP12 or FABP9. PMID 12856180, 12883891, 11023036, 1554704, 18021224, 4553030, 793184, 8725559, 8781017, 12739169.
- ATP [cytosol] + H2O [cytosol] + linolenate [cytosol] → ADP [cytosol] + H+ [cytosol] + linolenate [extracellular] + Pi [cytosol]. MAR00351, encoded by ABCA1. PMID 16858612. Closed in the default model.
- linolenate [extracellular] → linolenate [cytosol]. MAR00348, encoded by SLC27A6 or FABP3 or SLC27A1 or CD36 or SLC27A3 or FABP2 or FABP1 or FABP7 or FABP5 or SLC27A4 or FABP6 or FABP4 or FABP12 or FABP9. PMID 12883891, 12856180, 11023036, 1554704, 18021224, 4553030, 793184, 8725559, 8781017, 12739169.
- 2 oleate [cytosol] ⇌ 2 oleate [endoplasmic reticulum]. Transport of Octadecenoyl Coeznyme A into the Enterocytes, encoded by FABP1. PMID 9555061, 18511927, 9054409, 9082452, 19019918.
- palmitate [endoplasmic reticulum] → palmitate [cytosol]. Palmitate Er Export, no gene assigned. Closed in the default model.
- ATP [cytosol] + H2O [cytosol] + palmitate [cytosol] → ADP [cytosol] + H+ [cytosol] + palmitate [extracellular] + Pi [cytosol]. MAR00224, encoded by ABCA1. PMID 16858612. Closed in the default model.
- palmitate [extracellular] → palmitate [cytosol]. MAR00216, encoded by SLC27A6 or FABP3 or SLC27A1 or CD36 or SLC27A3 or FABP2 or FABP1 or FABP7 or FABP5 or SLC27A4 or FABP6 or FABP4 or FABP12 or FABP9. PMID 12883891, 12856180, 11023036, 1554704, 18021224, 4553030, 793184, 8725559, 8781017, 12739169. Closed in the default model.
- ATP [cytosol] + H2O [cytosol] + palmitate [cytosol] → ADP [cytosol] + H+ [cytosol] + palmitate [peroxisome] + Pi [cytosol]. ATP-Binding Cassette (ABC) Tcdb:3.A.1.203.3, encoded by ABCD1. PMID 18619829. Closed in the default model.
- palmitate [peroxisome] → palmitate [cytosol]. MAR09678, no gene assigned. Closed in the default model.
- Na+ [extracellular] + palmitate [extracellular] → Na+ [cytosol] + palmitate [cytosol]. MAR08939 (EC 6.2.1.-), encoded by SLC27A6 or SLC27A1 or SLC27A3 or SLC27A4. Closed in the default model.
- ATP [cytosol] + CoA [cytosol] + palmitate [extracellular] → AMP [cytosol] + palmitoyl-CoA [cytosol] + PPi [cytosol]. Transport of Hexadecanoate, encoded by SLC27A4. PMID 10518211, 20086080, 12856180, 26635907. Closed in the default model.
- ATP [cytosol] + H2O [cytosol] + palmitoyl-CoA [cytosol] → ADP [cytosol] + H+ [cytosol] + palmitoyl-CoA [peroxisome] + Pi [cytosol]. MAR03011, encoded by IDH3G or PDZD4 or ABCD1 or SLC6A8 or PNCK or DUSP9 or SSR4 or SRPK3 or BCAP31 or PLXNB3 or L1CAM. PMID 18619829. Closed in the default model.
- palmitoyl-CoA [cytosol] ⇌ palmitoyl-CoA [peroxisome]. Fatty Acid Intracellular Transport, no gene assigned.
- 2 palmitoyl-CoA [cytosol] ⇌ 2 palmitoyl-CoA [endoplasmic reticulum]. Transport of Palmitoyl Coenzyme A, encoded by FABP1. PMID 9555061, 18511927, 9054409, 9082452, 19019918.
- palmitolate [extracellular] → palmitolate [cytosol]. MAR00225, encoded by SLC27A6 or FABP3 or SLC27A1 or CD36 or SLC27A3 or FABP2 or FABP1 or FABP7 or FABP5 or SLC27A4 or FABP6 or FABP4 or FABP12 or FABP9. PMID 12856180, 12883891, 11023036, 1554704, 18021224, 4553030, 793184, 8725559, 8781017, 12739169. Closed in the default model.
- ATP [cytosol] + H2O [cytosol] + palmitolate [cytosol] → ADP [cytosol] + H+ [cytosol] + palmitolate [extracellular] + Pi [cytosol]. MAR00231, encoded by ABCA1. PMID 16858612. Closed in the default model.
- L-cysteate [cytosol] → L-cysteate [mitochondria]. Transport of L-Cysteate, Diffusion, no gene assigned. Closed in the default model.
- ATP [cytosol] + H2O [cytosol] + prostaglandin E1 [cytosol] → ADP [cytosol] + H+ [cytosol] + Pi [cytosol] + prostaglandin E1 [extracellular]. MAR08934, encoded by ABCC4. Closed in the default model.
- glutathionyl-leukotriene C4 [cytosol] + HCO3- [cytosol] + prostaglandin E1 [extracellular] → glutathionyl-leukotriene C4 [extracellular] + HCO3- [extracellular] + prostaglandin E1 [cytosol]. MAR06190, encoded by SLCO1B1. PMID 14579113, 11076396. Closed in the default model.
- HCO3- [cytosol] + prostaglandin E1 [extracellular] + S-glutathionyl-2-4-dinitrobenzene [cytosol] → HCO3- [extracellular] + prostaglandin E1 [cytosol] + S-glutathionyl-2-4-dinitrobenzene [extracellular]. MAR06191, encoded by SLCO1B1. PMID 14579113, 11076396. Closed in the default model.
- HCO3- [cytosol] + prostaglandin E1 [extracellular] + S-glutathionyl-ethacrynic acid [cytosol] → HCO3- [extracellular] + prostaglandin E1 [cytosol] + S-glutathionyl-ethacrynic acid [extracellular]. MAR06192, encoded by SLCO1B1. PMID 14579113, 11076396. Closed in the default model.
- prostaglandin E1 [extracellular] → prostaglandin E1 [cytosol]. MAR06268, encoded by SLCO2A1 or SLCO3A1. PMID 12883891, 12856180, 11023036, 1554704, 18021224, 4553030, 793184, 8725559, 8781017, 12739169. Closed in the default model.
- HCO3- [cytosol] + prostaglandin E1 [extracellular] → HCO3- [extracellular] + prostaglandin E1 [cytosol]. MAR08933, encoded by SLCO2A1. Closed in the default model.
- prostaglandin F1alpha [cytosol] → prostaglandin F1alpha [extracellular]. MAR06270, encoded by SLC22A10. PMID 12883891, 12856180, 11023036, 1554704, 18021224, 4553030, 793184, 8725559, 8781017, 12739169. Closed in the default model.
- glutathionyl-leukotriene C4 [cytosol] + HCO3- [cytosol] + prostaglandin F1alpha [extracellular] → glutathionyl-leukotriene C4 [extracellular] + HCO3- [extracellular] + prostaglandin F1alpha [cytosol]. MAR06196, encoded by SLCO1B1. PMID 14579113, 11076396. Closed in the default model.
- HCO3- [cytosol] + prostaglandin F1alpha [extracellular] + S-glutathionyl-2-4-dinitrobenzene [cytosol] → HCO3- [extracellular] + prostaglandin F1alpha [cytosol] + S-glutathionyl-2-4-dinitrobenzene [extracellular]. MAR06197, encoded by SLCO1B1. PMID 14579113, 11076396. Closed in the default model.
- GSH [cytosol] + HCO3- [cytosol] + prostaglandin F1alpha [extracellular] → GSH [extracellular] + HCO3- [extracellular] + prostaglandin F1alpha [cytosol]. MAR06235, encoded by SLCO2A1. PMID 11076394, 11076396, 14579113. Closed in the default model.
- prostaglandin B2 [cytosol] → prostaglandin B2 [extracellular]. MAR06262, encoded by SLC22A10. PMID 12883891, 12856180, 11023036, 1554704, 18021224, 4553030, 793184, 8725559, 8781017, 12739169. Closed in the default model.
- glutathionyl-leukotriene C4 [cytosol] + HCO3- [cytosol] + prostaglandin B2 [extracellular] → glutathionyl-leukotriene C4 [extracellular] + HCO3- [extracellular] + prostaglandin B2 [cytosol]. MAR06172, encoded by SLCO1B1. PMID 14579113, 11076396. Closed in the default model.
- HCO3- [cytosol] + prostaglandin B2 [extracellular] + S-glutathionyl-2-4-dinitrobenzene [cytosol] → HCO3- [extracellular] + prostaglandin B2 [cytosol] + S-glutathionyl-2-4-dinitrobenzene [extracellular]. MAR06173, encoded by SLCO1B1. PMID 14579113, 11076396. Closed in the default model.
- GSH [cytosol] + HCO3- [cytosol] + prostaglandin B2 [extracellular] → GSH [extracellular] + HCO3- [extracellular] + prostaglandin B2 [cytosol]. MAR06227, encoded by SLCO2A1. PMID 11076394, 11076396, 14579113. Closed in the default model.
- prostaglandin A1 [cytosol] → prostaglandin A1 [extracellular]. MAR06259, encoded by SLC22A10. PMID 12883891, 12856180, 11023036, 1554704, 18021224, 4553030, 793184, 8725559, 8781017, 12739169. Closed in the default model.
- glutathionyl-leukotriene C4 [cytosol] + HCO3- [cytosol] + prostaglandin A1 [extracellular] → glutathionyl-leukotriene C4 [extracellular] + HCO3- [extracellular] + prostaglandin A1 [cytosol]. MAR06163, encoded by SLCO1B1. PMID 14579113, 11076396. Closed in the default model.
- HCO3- [cytosol] + prostaglandin A1 [extracellular] + S-glutathionyl-2-4-dinitrobenzene [cytosol] → HCO3- [extracellular] + prostaglandin A1 [cytosol] + S-glutathionyl-2-4-dinitrobenzene [extracellular]. MAR06164, encoded by SLCO1B1. PMID 14579113, 11076396. Closed in the default model.
- GSH [cytosol] + HCO3- [cytosol] + prostaglandin A1 [extracellular] → GSH [extracellular] + HCO3- [extracellular] + prostaglandin A1 [cytosol]. MAR06224, encoded by SLCO2A1. PMID 11076394, 11076396, 14579113. Closed in the default model.
- leukotriene F4 [cytosol] → leukotriene F4 [extracellular]. MAR06256, encoded by SLC22A10. PMID 12883891, 12856180, 11023036, 1554704, 18021224, 4553030, 793184, 8725559, 8781017, 12739169. Closed in the default model.
- glutathionyl-leukotriene C4 [cytosol] + HCO3- [cytosol] + leukotriene F4 [extracellular] → glutathionyl-leukotriene C4 [extracellular] + HCO3- [extracellular] + leukotriene F4 [cytosol]. MAR06157, encoded by SLCO1B1. PMID 14579113, 11076396. Closed in the default model.
- HCO3- [cytosol] + leukotriene F4 [extracellular] + S-glutathionyl-2-4-dinitrobenzene [cytosol] → HCO3- [extracellular] + leukotriene F4 [cytosol] + S-glutathionyl-2-4-dinitrobenzene [extracellular]. MAR06158, encoded by SLCO1B1. PMID 14579113, 11076396. Closed in the default model.
- GSH [cytosol] + HCO3- [cytosol] + leukotriene F4 [extracellular] → GSH [extracellular] + HCO3- [extracellular] + leukotriene F4 [cytosol]. MAR06223, encoded by SLCO2A1. PMID 11076394, 11076396, 14579113. Closed in the default model.
- ATP [cytosol] + H2O [cytosol] + lithocholate [cytosol] → ADP [cytosol] + H+ [cytosol] + lithocholate [extracellular] + Pi [cytosol]. Transport of Lithocholate, Active Transport (EC 6.3.2.11), encoded by ABCB11 or ABCC3 or ABCC11. PMID 19498215. Closed in the default model.
- lithocholate [cytosol] + Na+ [cytosol] → lithocholate [extracellular] + Na+ [extracellular]. Transport of Lithocholate, Sodium Symport, encoded by SLC10A1. PMID 19498215. Closed in the default model.
- leukotriene A4 [cytosol] → leukotriene A4 [extracellular]. MAR06254, encoded by SLC22A10. PMID 12883891, 12856180, 11023036, 1554704, 18021224, 4553030, 793184, 8725559, 8781017, 12739169. Closed in the default model.
- HCO3- [cytosol] + leukotriene A4 [extracellular] + S-glutathionyl-2-4-dinitrobenzene [cytosol] → HCO3- [extracellular] + leukotriene A4 [cytosol] + S-glutathionyl-2-4-dinitrobenzene [extracellular]. MAR06149, encoded by SLCO1B1. PMID 14579113, 11076396. Closed in the default model.
- leukotriene A4 [cytosol] → leukotriene A4 [nucleus]. MAR01094, no gene assigned. Closed in the default model.
- leukotriene A4 [cytosol] ⇌ leukotriene A4 [endoplasmic reticulum]. MAR08914, no gene assigned.
- HCO3- [cytosol] + leukotriene A4 [extracellular] + S-glutathionyl-ethacrynic acid [cytosol] → HCO3- [extracellular] + leukotriene A4 [cytosol] + S-glutathionyl-ethacrynic acid [extracellular]. MAR06150, encoded by SLCO1B1. PMID 14579113, 11076396. Closed in the default model.
- GSH [cytosol] + HCO3- [cytosol] + leukotriene A4 [extracellular] → GSH [extracellular] + HCO3- [extracellular] + leukotriene A4 [cytosol]. MAR06221, encoded by SLCO2A1. PMID 11076394, 11076396, 14579113. Closed in the default model.
- ATP [cytosol] + glutathionyl-leukotriene C4 [cytosol] + H2O [cytosol] → ADP [cytosol] + glutathionyl-leukotriene C4 [extracellular] + H+ [cytosol] + Pi [cytosol]. MAR05443, encoded by ABCC5. Closed in the default model.